One subsystem of AGORA2 Lactobacillus plantarum subsp plantarum NC8, a genome-scale metabolic model of Lactobacillus plantarum subsp plantarum NC8, version 2.01: 27 reactions and 33 genes.
Reactions are grouped by the subsystem they have in other AGORA2 strains.

reaction | equation | compartment | EC | gene rule | PMID
5-Formyltetrahydrofolate:L-glutamate N-formiminotransferase | 5-formyltetrahydrofolate(2-) + L-glutamate ⇌ H+ + N-Formyl-L-glutamate + 5,6,7,8-Tetrahydrofolate | cytoplasm | - | NC8_RS09585 or WP_003644319.1 | -
Dihydrofolate Reductase | 7,8-Dihydrofolate + H+ + NADPH ⇌ NADP+ + 5,6,7,8-Tetrahydrofolate | cytoplasm | 1.5.1.3 | 1036177.3.2171_12.peg or 1036177.3.2948_12.peg | -
TetrahydrofolateL-glutamate gamma-ligase (ADP-forming) | ATP + L-glutamate + 5,6,7,8-Tetrahydrofolate → ADP + H+ + phosphate + Tetrahydrofolyl-[Glu](2) | cytoplasm | 6.3.2.17 | 1036177.3.2609_11_19.peg or 1036177.3.284_11_19.peg | -
Formate-Tetrahydrofolate Ligase | ATP + Formate + 5,6,7,8-Tetrahydrofolate → 10-Formyltetrahydrofolate + ADP + phosphate | cytoplasm | 6.3.2.17 | WP_003644386.1 or NC8_RS10245 | -
Folylpolyglutamate Synthetase (10Fthf) | 10-Formyltetrahydrofolate + ATP + 4 L-glutamate → 10-formyltetrahydrofolate-[Glu](5) + ADP + 3 H2O + H+ + phosphate | cytoplasm | 6.3.2.17 | (NC8_RS12815 or NC8_RS01340) and (NC8_RS01340 or NC8_RS12815) | -
Methenyltetrahydrofolate Cyclohydrolase | H2O + 5,10-Methenyltetrahydrofolate ⇌ 10-Formyltetrahydrofolate + H+ | cytoplasm | 3.5.4.9 | WP_003644386.1 or NC8_RS10245 or (NC8_RS09505 and NC8_RS09505) | -
Glutamate formiminotransferase (EC 2.1.2.5) @ Glutamate formyltransferase | 5-Formiminotetrahydrofolate + L-glutamate ⇌ N-Formimidoyl-L-glutamate + H+ + 5,6,7,8-Tetrahydrofolate | cytoplasm | 2.1.2.5 | NC8_RS09585 or WP_003644319.1 | -
Glycine Cleavage System | Glycine + NAD+ + 5,6,7,8-Tetrahydrofolate → CO2 + 5,10-Methylenetetrahydrofolate + NADH + Ammonium | cytoplasm | 2.1.2.10 | WP_003642593.1 or NC8_RS14010 | -
methylenetetrahydrofolate reductase NADPH2 | 5-Methyltetrahydrofolate + NADP+ ⇌ 2 H+ + 5,10-Methylenetetrahydrofolate + NADPH | cytoplasm | 1.5.1.20 | NC8_RS08675 | -
Methylenetetrahydrofolate Dehydrogenase (NADP) | 5,10-Methylenetetrahydrofolate + NADP+ ⇌ 5,10-Methenyltetrahydrofolate + NADPH | cytoplasm | 1.5.1.5 | NC8_RS09505 and NC8_RS09505 | -
aminomethyltransferase | 5-formyltetrahydrofolate(2-) + H+ ⇌ H2O + 5,10-Methenyltetrahydrofolate | cytoplasm | - | WP_003642593.1 or NC8_RS14010 | -
rxn03005 | N2-Formyl-N1-(5-phospho-D-ribosyl)glycinamide + 2 H+ + 5,6,7,8-Tetrahydrofolate ⇌ N1-(5-Phospho-D-ribosyl)glycinamide + H2O + 5,10-Methenyltetrahydrofolate | cytoplasm | - | NC8_RS14010 or WP_003642593.1 | -
alkaline phosphatase (Dihydroneopterin) | 7,8-dihydroneopterin 3-triphosphate(4-) + 3 H2O → Dihydroneopterin + 2 H+ + 3 phosphate | cytoplasm | 3.1.3.1 | WP_003642696.1 or WP_003643645.1 | -
dihydroneopterin aldolase | Dihydroneopterin → 2-Amino-4-hydroxy-6-hydroxymethyl-7,8-dihydropteridine + glycolaldehyde | cytoplasm | 4.1.2.25 | 1036177.3.287_7.peg | -
dihydropteroate synthase | 2-Amino-4-hydroxy-6-hydroxymethyl-7,8-dihydropteridine + 4-Aminobenzoate → Dihydropteroate + H2O | cytoplasm | 2.5.1.15 | NC8_RS01330 or WP_003642512.1 or WP_003644491.1 | -
dihydrofolate synthase | ATP + Dihydropteroate + L-glutamate → ADP + 7,8-Dihydrofolate + H+ + phosphate | cytoplasm | 6.3.2.12 | 1036177.3.2609_11_19.peg or 1036177.3.284_11_19.peg | -
dihydrofolate reductase | 7,8-Dihydrofolate + NADP+ ⇌ Folate + NADPH | cytoplasm | 1.5.1.3 | C7M33_RS14180 or NC8_RS10605 or NC8_RS14465 | -
2-amino-4-hydroxy-6-hydroxymethyldihydropteridine diphosphokinase | 2-Amino-4-hydroxy-6-hydroxymethyl-7,8-dihydropteridine + ATP → 2-Amino-4-hydroxy-6-hydroxymethyl-7,8-dihydropteridine diphosphate + AMP + H+ | cytoplasm | 2.7.6.3 | 1036177.3.285_1.peg or 1036177.3.286.peg | -
dihydropteroate synthase | 2-Amino-4-hydroxy-6-hydroxymethyl-7,8-dihydropteridine diphosphate + 4-Aminobenzoate → Dihydropteroate + Diphosphate | cytoplasm | 2.5.1.15 | 1036177.3.282.peg | -
Meso-diaminopimelate D-dehydrogenase | meso-2,6-Diaminoheptanedioate + H2O + NADP+ ⇌ H+ + L-2-Amino-6-oxopimelate + NADPH + Ammonium | cytoplasm | 1.4.1.16 | 1036177.3.2045.peg | -
Dihydroneopterin triphosphate pyrophosphatase | 7,8-dihydroneopterin 3-triphosphate(4-) + H2O → Dihydroneopterin monophosphate + H+ + Diphosphate | cytoplasm | 3.6.1.- | - | -
Dihydroneopterin monophosphate dephosphorylase | Dihydroneopterin monophosphate + H2O → Dihydroneopterin + phosphate | cytoplasm | 3.6.1.- | - | -
5-Formethyltetrahydrofolate Cyclo-Ligase | 5-formyltetrahydrofolate(2-) + ATP → ADP + 5,10-Methenyltetrahydrofolate + phosphate | cytoplasm | 6.3.3.2 | NC8_RS09380 or WP_003640322.1 or C7M33_RS06630 | -
GTP 7, 8-8, 9-Dihydrolase | GTP + H2O → Formamidopyrimidine nucleoside triphosphate | cytoplasm | 3.5.4.16 | NC8_RS01345 or NC8_RS01470 or WP_003643498.1 | -
Formamidopyrimidine Nucleoside Triphosphate 7, 8-8, 9-Dihydrolase | Formamidopyrimidine nucleoside triphosphate + H2O → 2,5-Diaminopyrimidine nucleoside triphosphate + Formate + H+ | cytoplasm | 3.5.4.16 | NC8_RS01345 or WP_003643498.1 or NC8_RS01470 | -
GTP 7, 8-8, 9-Dihydrolase | 2,5-Diaminopyrimidine nucleoside triphosphate → 2,5-Diamino-6-(5-triphosphoryl-3,4-trihydroxy-2-oxopentyl)- amino-4-oxopyrimidine | cytoplasm | 3.5.4.16 | NC8_RS01345 or NC8_RS01470 or WP_003643498.1 | -
2-Amino-4-Hydroxy-6- (Erythro-1, 2, 3-Trihydroxypropyl) Dihydropteridine Triphosphate 7, 8-8, 9-Dihydrolase | 7,8-dihydroneopterin 3-triphosphate(4-) + H2O → 2,5-Diamino-6-(5-triphosphoryl-3,4-trihydroxy-2-oxopentyl)- amino-4-oxopyrimidine | cytoplasm | 3.5.4.16 | NC8_RS01345 or NC8_RS01470 or WP_003643498.1 | -

Subsystem: Folate metabolism